Glycerophospholipid metabolism in Mycoplasma pneumoniae M129-B7
Subsystem of Path2Models BMID000000142120, a genome-scale metabolic model of Mycoplasma pneumoniae M129-B7. It holds 9 reactions and 6 genes.
The model assigns no subsystems; reactions are grouped by the KEGG pathway of their KEGG reaction, so a group may be only a fragment of its pathway. Arrows are two-way because the pipeline did not curate directions.

reaction | equation | compartment | EC | gene rule | PMID
MNXR25388_i: CDP-choline:1,2-diacyl-sn-glycerol cholinephosphotransferase | H(+) + a 1,2-diacyl-sn-glycero-3-phosphocholine + CMP <-> CDP-choline(1-) + 1,2-diacyl-sn-glycerol | intracellular | 2.7.8.2 | - | -
MNXR1143_i: CTP:choline-phosphate cytidylyltransferase | H(+) + choline phosphate + CTP(3-) <-> H(+) + diphosphate(3-) + CDP-choline(1-) | intracellular | 2.7.7.15 | - | -
MNXR5890_i: CTP:phosphatidate cytidyltransferase | H(+) + diphosphate(3-) + a CDP-diacylglycerol <-> H(+) + a 1,2-diacylglycerol-3-phosphate + CTP(3-) | intracellular | 2.7.7.41 | MetaCyc_GJ6Z_683_MONOMER | -
MNXR7806_i: acyl-CoA:1-acyl-sn-glycerol-3-phosphate 2-O-acyltransferase | a 1,2-diacylglycerol-3-phosphate + CoA <-> 1-acyl-sn-glycerol 3-phosphate + acyl-CoA | intracellular | 2.3.1.51 | MetaCyc_GJ6Z_306_MONOMER | -
MNXR6027_i: acyl-CoA:sn-glycerol-3-phosphate 1-O-acyltransferase | CoA + 1-acyl-sn-glycerol 3-phosphate <-> acyl-CoA + sn-glycerol 3-phosphate(2-) | intracellular | 2.3.1.15 | MetaCyc_GJ6Z_367_MONOMER or MetaCyc_GJ6Z_591_MONOMER | -
MNXR1099_i: CDP-diacylglycerol:sn-glycerol-3-phosphate 3-phosphatidyltransferase | H(+) + CMP + 3-(3-sn-phosphatidyl)-sn-glycerol 1-phosphate <-> a CDP-diacylglycerol + sn-glycerol 3-phosphate(2-) | intracellular | 2.7.8.5 | MetaCyc_GJ6Z_260_MONOMER | -
MNXR56093_i: Phosphatidylglycerophosphate phosphohydrolase | H2O + 3-(3-sn-phosphatidyl)-sn-glycerol 1-phosphate <-> sn-glycerol 3-phosphate(2-) + phosphate | intracellular | 3.1.3.27 | - | -
MNXR2439_i: sn-Glycerol-3-phosphate:NADP+ 2-oxidoreductase | H(+) + NADPH + glycerone phosphate <-> NADP(+) + sn-glycerol 3-phosphate(2-) | intracellular | 1.1.1.261, 1.1.1.94 | - | -
MNXR1153_i: ATP:choline phosphotransferase | H(+) + choline phosphate + ADP <-> ATP + choline | intracellular | 2.7.1.32 | MetaCyc_GJ6Z_577_MONOMER | -

Genes: MetaCyc_GJ6Z_367_MONOMER, MetaCyc_GJ6Z_591_MONOMER, MetaCyc_GJ6Z_577_MONOMER, MetaCyc_GJ6Z_306_MONOMER, MetaCyc_GJ6Z_260_MONOMER, MetaCyc_GJ6Z_683_MONOMER